One subsystem of mitoMAP (james-os/Metabolic-pipeline), a genome-scale metabolic model of Mus musculus: 3 reactions and 8 genes.

1. G6PPer alpha-D-Glucose 6-phosphate + H2O --> alpha-D-Glucose + Orthophosphate, EC 3.1.3.58, 3.1.3.9
   D-Glucose 6-phosphate + H2O → D-Glucose + Orthophosphate  (cytosol)
   Genes: G6pc1 or ENSG00000131482 Closed in the default model.

2. FBP beta-D-Fructose 1,6-bisphosphate + H2O --> beta-D-Fructose 6-phosphate + Orthophosphate, EC 3.1.3.11
   D-Fructose 1,6-bisphosphate + H2O → D-Fructose 6-phosphate + Orthophosphate  (cytosol)
   Genes: Fbp1 or Fbp2 or ENSG00000165140 or ENSG00000130957 Closed in the default model.

3. PEPCK GTP + oxaloacetate --> GDP + phosphoenolpyruvate + CO2
   GTP + Oxaloacetate → CO2 + GDP + Phosphoenolpyruvate  (cytosol)
   Genes: Pck1 or ENSG00000124253
   Evidence: PMID 19636077

Genes: G6pc1, ENSG00000131482, Fbp1, Fbp2, ENSG00000165140, ENSG00000130957, Pck1, ENSG00000124253

Subsystem: Gluconeogenesis